iEco1339_MG1655 (laurashub/BMI206IndividualProject): tRNA Charging
Organism: Escherichia coli str. K-12 substr. MG1655
20 reactions and 22 genes.

- L-Alanine + ATP + tRNA(Ala) → L-Alanyl-tRNA(Ala) + AMP + Diphosphate in the cytosol. Alanyl-tRNA synthetase (EC 6.1.1.7), encoded by alaS.
- L-Arginine + ATP + tRNA(Arg) → AMP + L-Arginyl-tRNA(Arg) + Diphosphate in the cytosol. Arginyl-tRNA synthetase (EC 6.1.1.19), encoded by argS.
- L-Asparagine + ATP + tRNA(Asn) → AMP + L-Asparaginyl-tRNA(Asn) + Diphosphate in the cytosol. Asparaginyl-tRNA synthetase (EC 6.1.1.22), encoded by asnS.
- L-Aspartate + ATP + tRNA(Asp) → AMP + L-Aspartyl-tRNA(Asp) + Diphosphate in the cytosol. Aspartyl-tRNA synthetase (EC 6.1.1.12), encoded by aspS.
- ATP + L-Cysteine + tRNA(Cys) → AMP + L-Cysteinyl-tRNA(Cys) + Diphosphate in the cytosol. Cysteinyl-tRNA synthetase (EC 6.1.1.16), encoded by cysS.
- ATP + L-Glutamine + tRNA(Gln) → AMP + L-Glutaminyl-tRNA(Gln) + Diphosphate in the cytosol. Glutaminyl-tRNA synthetase (EC 6.1.1.18), encoded by glnS.
- ATP + Glycine + tRNA(Gly) → AMP + Glycyl-tRNA(Gly) + Diphosphate in the cytosol. Glycyl-tRNA synthetase (EC 6.1.1.14), encoded by glyS and glyQ.
- ATP + L-Histidine + tRNA(His) → AMP + L-Histidyl-tRNA(His) + Diphosphate in the cytosol. Histidyl-tRNA synthetase (EC 6.1.1.21), encoded by hisS.
- ATP + L-Isoleucine + tRNA(Ile) → AMP + L-Isoleucyl-tRNA(Ile) + Diphosphate in the cytosol. Isoleucyl-tRNA synthetase (EC 6.1.1.5), encoded by ileS.
- ATP + L-Leucine + tRNA(Leu) → AMP + L-Leucyl-tRNA(Leu) + Diphosphate in the cytosol. Leucyl-tRNA synthetase (EC 6.1.1.4), encoded by leuS.
- ATP + L-Lysine + tRNA(Lys) → AMP + L-Lysine-tRNA (Lys) + Diphosphate in the cytosol. Lysyl-tRNA synthetase (EC 6.1.1.6), encoded by (lysS) or (lysU).
- ATP + L-Methionine + tRNA(Met) → AMP + L-Methionyl-tRNA (Met) + Diphosphate in the cytosol. Methionyl-tRNA synthetase (EC 6.1.1.10), encoded by metG.
- 10-Formyltetrahydrofolate + L-Methionyl-tRNA (Met) → N-Formylmethionyl-tRNA + H+ + 5,6,7,8-Tetrahydrofolate in the cytosol. Methionyl-tRNA formyltransferase (EC 2.1.2.9), encoded by fmt.
- ATP + L-Phenylalanine + tRNA(Phe) → AMP + L-Phenylalanyl-tRNA(Phe) + Diphosphate in the cytosol. Phenylalanyl-tRNA synthetase (EC 6.1.1.20), encoded by pheT and pheS.
- ATP + L-Proline + tRNA(Pro) → AMP + Diphosphate + L-Prolyl-tRNA(Pro) in the cytosol. Prolyl-tRNA synthetase (EC 6.1.1.15), encoded by proS.
- ATP + L-Serine + tRNA(Ser) → AMP + Diphosphate + L-Seryl-tRNA(Ser) in the cytosol. Seryl-tRNA synthetase (EC 6.1.1.11), encoded by serS.
- ATP + L-Serine + tRNA(SeCys) → AMP + Diphosphate + Unnamed9 in the cytosol. Seryl-tRNA synthetase (selenocystein) (EC 6.1.1.11), encoded by serS.
- Selenophosphate + Unnamed9 → H+ + Phosphate + L-Selenocysteinyl-tRNA(Sec) in the cytosol. selenocysteine synthase (EC 2.9.1.1), encoded by selA.
- ATP + L-Threonine + tRNA(Thr) → AMP + Diphosphate + L-Threonyl-tRNA(Thr) in the cytosol. Threonyl-tRNA synthetase (EC 6.1.1.3), encoded by thrS.
- ATP + tRNA(Trp) + L-Tryptophan → AMP + Diphosphate + L-Tryptophanyl-tRNA(Trp) in the cytosol. Tryptophanyl-tRNA synthetase (EC 6.1.1.2), encoded by trpS.